173675.0 (lanl/friendlyNets): Thiamine metabolism
Organism: Sphingopyxis witflariensis
8 reactions and 6 genes.
The model file names no subsystems; reactions are grouped by the subsystem or pathway that their identifiers have in BiGG, VMH, KEGG or MetaCyc, so a group may be only a fragment of its pathway.

- Toxopyrimidine + ATP => 4-Amino-5-phosphomethyl-2-methylpyrimidine + ADP + H+ in the cytosol. ATP:4-amino-5-hydroxymethyl-2-methylpyrimidine 5-phosphotransferase (EC 2.7.1.49), encoded by WP_088470825.1.
- ATP + H+ + 4-Amino-5-phosphomethyl-2-methylpyrimidine => ADP + 4-Amino-2-methyl-5-diphosphomethylpyrimidine in the cytosol. ATP:4-amino-2-methyl-5-phosphomethylpyrimidine phosphotransferase (EC 2.7.4.7), encoded by WP_088470825.1.
- 4-Methyl-5--2-phosphoethyl-thiazole + 4-Amino-2-methyl-5-diphosphomethylpyrimidine => Thiamine phosphate + PPi in the cytosol. 2-methyl-4-amino-5-hydroxymethylpyrimidine-diphosphate:4-methyl-5-(2-phosphoethyl)-thiazole 2-methyl-4-aminopyridine-5-methenyltransferase (EC 2.5.1.3), encoded by WP_088470740.1.
- ATP + H+ + Thiamine phosphate => ADP + TPP in the cytosol. ATP:thiamin-phosphate phosphotransferase (EC 2.7.4.16), encoded by WP_088473055.1.
- 2 H+ + 4-Amino-2-methyl-5-diphosphomethylpyrimidine + 2-(2-Carboxy-4-methylthiazol-5-yl)ethyl phosphate => CO2 + PPi + Thiamine phosphate in the cytosol. thiamine-phosphate diphosphorylase (EC 2.5.1.3), encoded by WP_088470740.1.
- S-Adenosyl-L-methionine + AIR <=> CO + Formate + L-Methionine + H+ + 4-Amino-5-phosphomethyl-2-methylpyrimidine + 5'-Deoxyadenosine in the cytosol. thiC (gene name) (EC 4.1.99.17), encoded by WP_088472412.1.
- Pyruvate + H+ + Glyceraldehyde3-phosphate => CO2 + 1-deoxy-D-xylulose5-phosphate in the cytosol. 1-Deoxy-D-xylulose-5-phosphate pyruvate-lyase (carboxylating) (EC 2.2.1.7), encoded by WP_088472421.1.
- (2R,5Z)-4-methyl-5-[2-(phosphonatooxy)ethylidene]-2,5-dihydro-1,3-thiazole-2-carboxylate => 2-(2-Carboxy-4-methylthiazol-5-yl)ethyl phosphate in the cytosol. 2-(2-carboxy-4-methylthiazol-5-yl)ethyl phosphate isomerase (EC 5.3.99.10), encoded by WP_088472340.1.